m9-EX_gal_e10.0-EX_thm_e20.0Context_Model (extrevaro/e-merlin): Alternate Carbon Metabolism
Organism: Escherichia coli str. K-12 substr. MG1655
119 reactions and 131 genes.
The model file names no subsystems; reactions are grouped by the subsystem or pathway that their identifiers have in BiGG, VMH, KEGG or MetaCyc, so a group may be only a fragment of its pathway.

1. Arabinose-5-phosphate isomerase (A5PISO), EC 5.3.1.13
   D-Ribulose 5-phosphate <-> D-Arabinose 5-phosphate  (cytosol)
   Genes: gutQ [b2708] or kdsD [b3197]

2. Alpha-amylase (AAMYL)
   1,4-alpha-D-glucan -> Maltohexaose  (cytosol)
   Genes: amyA [b1927]

3. Alpha-amylase (periplasm) (AAMYLpp)
   1,4-alpha-D-glucan -> Maltohexaose  (periplasm)
   Genes: malS [b3571]

4. N-acetylmuramate 6-phosphate hydrolase (ACM6PH), EC 4.2.1.126
   N-acetylmuramate 6-phosphate + H2O -> N-Acetyl-D-glucosamine 6-phosphate + D-Lactate  (cytosol)
   Genes: murQ [b2428]

5. N-acetylglucosamine-6-phosphate deacetylase (AGDC), EC 3.5.1.25
   N-Acetyl-D-glucosamine 6-phosphate + H2O -> Acetate + D-Glucosamine 6-phosphate  (cytosol)
   Genes: nagA [b0677]

6. Glucosamine-6-phosphate deaminase (G6PDA), EC 3.5.99.6
   D-Glucosamine 6-phosphate + H2O -> D-Fructose 6-phosphate + Ammonium  (cytosol)
   Genes: nagB [b0678]

7. Allulose 6-phosphate epimerase (ALLULPE), EC 5.1.3, 5.1.3.-
   Allulose 6-phosphate <-> D-Fructose 6-phosphate  (cytosol)
   Genes: alsE [b4085]

8. Mannitol-1-phosphate 5-dehydrogenase (M1PD), EC 1.1.1.17
   D-Mannitol 1-phosphate + NAD+ <-> D-Fructose 6-phosphate + H+ + NADH  (cytosol)
   Genes: mtlD [b3600]

9. Sorbitol-6-phosphate dehydrogenase (SBTPD), EC 1.1.1.140
   NAD+ + D-Sorbitol 6-phosphate <-> D-Fructose 6-phosphate + H+ + NADH  (cytosol)
   Genes: srlD [b2705]

10. N-acetylmannosamine 6-phosphate epimerase (AMANAPEr), EC 5.1.3.9
   N-Acetyl-D-mannosamine 6-phosphate <-> N-Acetyl-D-glucosamine 6-phosphate  (cytosol)
   Genes: nanE [b3223]

11. N-Acetylneuraminate lyase (ACNML), EC 4.1.3.3
   N-Acetylneuraminate -> N-Acetyl-D-mannosamine + Pyruvate  (cytosol)
   Genes: nanA [b3225]

12. N-acetyl-D-mannosamine kinase (AMANK), EC 2.7.1.60
   N-Acetyl-D-mannosamine + ATP C10H12N5O13P3 -> N-Acetyl-D-mannosamine 6-phosphate + ADP C10H12N5O10P2 + H+  (cytosol)
   Genes: nanK [b3222]

13. 2-dehydro-3-deoxy-6-phosphogalactonate aldolase (DDPGALA), EC 4.1.2.21, 4.1.2.55
   2-Dehydro-3-deoxy-D-galactonate 6-phosphate <-> Glyceraldehyde 3-phosphate + Pyruvate  (cytosol)
   Genes: dgoA [b4477]

14. Tagatose-bisphosphate aldolase (TGBPA), EC 4.1.2.40
   D-Tagatose 1,6-biphosphate <-> Dihydroxyacetone phosphate + Glyceraldehyde 3-phosphate  (cytosol)
   Genes: (gatZ [b2095] and gatY [b2096]) or (kbaZ [b3132] and kbaY [b3137])

15. L-fuculose 1-phosphate aldolase (FCLPA), EC 4.1.2.17
   L-Fuculose 1-phosphate <-> Dihydroxyacetone phosphate + L-Lactaldehyde  (cytosol)
   Genes: ygbL [b2738] or fucA [b2800]

16. Glycerol-3-phosphate dehydrogenase (NADP) (G3PD2), EC 1.1.1.94
   Glycerol 3-phosphate + NADP+ <-> Dihydroxyacetone phosphate + H+ + NADPH  (cytosol)
   Genes: gpsA [b3608]

17. Lactaldehyde dehydrogenase (LCADi), EC 1.2.1.22
   H2O + L-Lactaldehyde + NAD+ -> 2 H+ + L-Lactate + NADH  (cytosol)
   Genes: aldA [b1415]

18. Lacaldehyde reductase (S-propane-1,2-diol forming) (LCARS), EC 1.1.1.77
   H+ + L-Lactaldehyde + NADH <-> (S)-Propane-1,2-diol + NAD+  (cytosol)
   Genes: fucO [b2799]

19. Methylisocitrate lyase (MCITL2), EC 4.1.3.30
   Methylisocitrate <-> Pyruvate + Succinate  (cytosol)
   Genes: prpB [b0331]

20. Propanoyl-CoA: succinate CoA-transferase (PPCSCT), EC 2.8.3.1
   Propanoyl-CoA + Succinate -> Propionate (n-C3:0) + Succinyl-CoA  (cytosol)
   Genes: scpC [b2920]

21. Acetate-CoA ligase (ADP-forming) (ACCOAL), EC 6.2.1.13
   ATP C10H12N5O13P3 + CoA + Propionate (n-C3:0) -> ADP C10H12N5O10P2 + Phosphate + Propanoyl-CoA  (cytosol)
   Genes: acs [b4069]

22. 2-methylcitrate synthase (MCITS), EC 2.3.3.5
   H2O + Oxaloacetate + Propanoyl-CoA -> 2-Methylcitrate + CoA + H+  (cytosol)
   Genes: prpC [b0333]

23. 2-methylcitrate dehydratase (MCITD), EC 4.2.1.79
   2-Methylcitrate -> Cis-2-Methylaconitate + H2O  (cytosol)
   Genes: prpD [b0334]

24. 2-methylisocitrate dehydratase (MICITDr), EC 4.2.1.99
   Cis-2-Methylaconitate + H2O <-> Methylisocitrate  (cytosol)
   Genes: acnB [b0118]

25. Propionate kinase (PPAKr), EC 2.7.2.15
   ADP C10H12N5O10P2 + Propanoyl phosphate <-> ATP C10H12N5O13P3 + Propionate (n-C3:0)  (cytosol)
   Genes: tdcD [b3115]

26. Methylmalonyl-CoA mutase (MMM)
   Succinyl-CoA -> (S)-Methylmalonyl-CoA  (cytosol)
   Genes: scpA [b2917]

27. Methylmalonyl-CoA decarboxylase (MMCD), EC 4.1.1.41, 4.1.1.9
   H+ + (S)-Methylmalonyl-CoA -> CO2 + Propanoyl-CoA  (cytosol)
   Genes: scpB [b2919]

28. 5-dehydro-D-gluconate reductase (5DGLCNR), EC 1.1.1, 1.1.1.69
   5-Dehydro-D-gluconate + H+ + NADPH <-> D-Gluconate + NADP+  (cytosol)
   Genes: idnO [b4266]

29. Gluconokinase (GNK), EC 2.7.1.12
   ATP C10H12N5O13P3 + D-Gluconate -> 6-Phospho-D-gluconate + ADP C10H12N5O10P2 + H+  (cytosol)
   Genes: gntK [b3437] or idnK [b4268]

30. Adenosine hydrolase (ADNUC), EC 3.2.2.1, 3.2.2.7, 3.2.2.8
   Adenosine + H2O -> Adenine + D-Ribose  (cytosol)
   Genes: rihC [b0030]

31. Ribokinase (RBK), EC 2.7.1.15
   ATP C10H12N5O13P3 + D-Ribose -> ADP C10H12N5O10P2 + H+ + Alpha-D-Ribose 5-phosphate  (cytosol)
   Genes: rbsK [b3752]

32. Phosphopentomutase (PPM), EC 5.4.2, 5.4.2.2, 5.4.2.7
   Alpha-D-Ribose 1-phosphate <-> Alpha-D-Ribose 5-phosphate  (cytosol)
   Genes: yhfW [b3380] or deoB [b4383]

33. Aldehyde dehydrogenase (phenylacetaldehyde, NAD) (ALDD19xr), EC 1.2.1.39, 1.2.1.5
   H2O + NAD+ + Phenylacetaldehyde <-> 2 H+ + NADH + Phenylacetic acid  (cytosol)
   Genes: feaB [b1385]

34. Phenylacetate-CoA ligase (PACCOAL), EC 6.2.1.30
   ATP C10H12N5O13P3 + CoA + Phenylacetic acid -> AMP C10H12N5O7P + Phenylacetyl-CoA + Diphosphate  (cytosol)
   Genes: paaK [b1398]

35. Ring 1,2-phenylacetyl-CoA epoxidase (NADPH) (PACCOAE)
   H+ + NADPH + O2 + Phenylacetyl-CoA -> H2O + NADP+ + Ring 1,2-epoxyphenylacetyl-CoA  (cytosol)
   Genes: paaA [b1388] and paaB [b1389] and paaC [b1390] and paaD [b1391] and paaE [b1392]

36. Ring 1,2-epoxyphenylacetyl-CoA isomerase (oxepin-CoA forming) (REPHACCOAI)
   Ring 1,2-epoxyphenylacetyl-CoA <-> 2-oxepin-2(3H)-ylideneacetyl-CoA  (cytosol)
   Genes: paaG [b1394]

37. Oxepin-CoA hydrolase/ 3-oxo-5,6-dehydrosuberyl-CoA semialdehyde dehydrogenase (NADP+) (OXCOAHDH)
   2-oxepin-2(3H)-ylideneacetyl-CoA + 2 H2O + NADP+ -> 3-oxo-5,6-dehydrosuberyl-CoA + 2 H+ + NADPH  (cytosol)
   Genes: paaZ [b1387]

38. 3-oxo-5,6-dehydrosuberyl-CoA thiolase (OXDHCOAT), EC 2.3.1.223
   3-oxo-5,6-dehydrosuberyl-CoA + CoA -> 2,3-dehydroadipyl-CoA + Acetyl-CoA  (cytosol)
   Genes: paaG [b1394] and paaJ [b1397]

39. 2,3-dehydroadipyl-CoA hydratase (DHACOAH), EC 4.2.1.17
   2,3-dehydroadipyl-CoA + H2O <-> (3S)-3-Hydroxyadipyl-CoA  (cytosol)
   Genes: paaF [b1393]

40. 3-hydroxyadipyl-CoA dehydrogenase (NAD+) (HADPCOADH3), EC 1.1.1.157, 1.1.1.35
   (3S)-3-Hydroxyadipyl-CoA + NAD+ <-> H+ + NADH + 3-Oxoadipyl-CoA  (cytosol)
   Genes: paaH [b1395]

41. Aldehyde dehydrogenase (propanal, NADP) (ALDD3y)
   H2O + NADP+ + Propanal -> 2 H+ + NADPH + Propionate (n-C3:0)  (cytosol)
   Genes: aldB [b3588]

42. Allose 6-phosphate isomerase (ALLPI), EC 5.3.1.6
   D-Allose 6-phosphate <-> Allulose 6-phosphate  (cytosol)
   Genes: rpiB [b4090]

43. Altronate hydrolase (ALTRH), EC 4.2.1.7
   D-Altronate -> 2-Dehydro-3-deoxy-D-gluconate + H2O  (cytosol)
   Genes: uxaA [b3091]

44. 2-dehydro-3-deoxygluconokinase (DDGLK), EC 2.7.1.178, 2.7.1.45
   2-Dehydro-3-deoxy-D-gluconate + ATP C10H12N5O13P3 -> 2-Dehydro-3-deoxy-D-gluconate 6-phosphate + ADP C10H12N5O10P2 + H+  (cytosol)
   Genes: kdgK [b3526]

45. Cinnamate dioxygenase (CINNDO), EC 1.14.12.19
   Trans-Cinnamate + H+ + NADH + O2 -> Cis-3-(3-carboxyethenyl)-3,5-cyclohexadiene-1,2-diol + NAD+  (cytosol)
   Genes: hcaE [b2538] and hcaF [b2539] and hcaC [b2540] and hcaD [b2542]

46. 2,3-dihydroxycinnamate dehydrogenase (DHCIND), EC 1.3.1.87
   Cis-3-(3-carboxyethenyl)-3,5-cyclohexadiene-1,2-diol + NAD+ -> 2,3-dihydroxicinnamic acid + H+ + NADH  (cytosol)
   Genes: hcaB [b2541]

47. L-arabinose isomerase (ARAI), EC 5.3.1.4, 5.3.1.5
   L-Arabinose <-> L-Ribulose  (cytosol)
   Genes: araA [b0062]

48. L-ribulokinase (L-ribulose) (RBK_L1), EC 2.7.1.16
   ATP C10H12N5O13P3 + L-Ribulose -> ADP C10H12N5O10P2 + H+ + L-Ribulose 5-phosphate  (cytosol)
   Genes: araB [b0063]

49. L-ribulose-phosphate 4-epimerase (RBP4E), EC 5.1.3.4
   L-Ribulose 5-phosphate <-> D-Xylulose 5-phosphate  (cytosol)
   Genes: araD [b0061] or sgbE [b3583] or ulaF [b4198]

50. Cytidine hydrolase (CYTDH), EC 3.2.2.3, 3.2.2.8
   Cytidine + H2O -> Cytosine + D-Ribose  (cytosol)
   Genes: rihC [b0030] or rihA [b0651] or rihB [b2162]

51. 2,3-diaminopropionate amonnia lyase (DAPAL), EC 4.3.1.15
   2,3-diaminopropionate + H2O -> 2 Ammonium + Pyruvate  (cytosol)
   Genes: ygeX [b2871]

52. Diacetylchitobiose-6-phosphate hydrolase (DC6PH)
   Diacetylchitobiose-6-phosphate + H2O -> N-Acetyl-D-glucosamine 6-phosphate + N-Acetyl-D-glucosamine  (cytosol)
   Genes: chbF [b1734]

53. 2,3 dioxo-L-gulonate reductase (DOGULNR), EC 1.1.1.130
   2,3-Dioxo-L-gulonate + H+ + NADH -> 3-Dehydro-L-gulonate + NAD+  (cytosol)
   Genes: yiaK [b3575]

54. 3-keto-L-gulonate kinase (3KGK), EC 2.7.1.53
   3-Dehydro-L-gulonate + ATP C10H12N5O13P3 -> 3-keto-L-gulonate-6-phosphate + ADP C10H12N5O10P2 + H+  (cytosol)
   Genes: lyxK [b3580]

55. 3-keto-L-gulonate 6-phosphate decarboxylase (KG6PDC), EC 4.1.1.85
   3-keto-L-gulonate-6-phosphate + H+ -> CO2 + L-Xylulose 5-phosphate  (cytosol)
   Genes: sgbH [b3581] or ulaD [b4196]

56. L-xylulose 5-phosphate 3-epimerase (X5PL3E), EC 5.-.-.-, 5.1.3.22
   L-Xylulose 5-phosphate -> L-Ribulose 5-phosphate  (cytosol)
   Genes: ulaE [b4197]

57. L-ascorbate 6-phosphate lactonase (ASCBPL), EC 3.1.1, 3.1.1.-
   L-ascorbate-6-phosphate + H2O -> 3-keto-L-gulonate-6-phosphate + H+  (cytosol)
   Genes: ulaG [b4192]

58. Fructose-1-phosphate kinase (FRUK), EC 2.7.1.56
   ATP C10H12N5O13P3 + D-Fructose 1-phosphate -> ADP C10H12N5O10P2 + D-Fructose 1,6-bisphosphate + H+  (cytosol)
   Genes: fruK [b2168]

59. Fructoselysine 3-epimerase (FRULYSE)
   Psicoselysine <-> Fructoselysine  (cytosol)
   Genes: frlC [b4474]

60. Fructoselysine Kinase (FRULYSK)
   ATP C10H12N5O13P3 + Fructoselysine -> ADP C10H12N5O10P2 + Fructoselysine Phosphate + H+  (cytosol)
   Genes: frlD [b3374]

61. Fructoselysine phosphate deglycase (FRULYSDG)
   Fructoselysine Phosphate + H2O <-> D-Glucose 6-phosphate + L-Lysine  (cytosol)
   Genes: frlB [b3371]

62. Phosphoglucomutase (PGMT), EC 5.4.2.2, 5.4.2.5, 5.4.2.8
   D-Glucose 1-phosphate <-> D-Glucose 6-phosphate  (cytosol)
   Genes: pgm [b0688] or yqaB [b2690]

63. Glycerol 2-phosphate phosphatase (periplasmic) (G2PPpp), EC 3.1.3.19
   Glycerol 2-phosphate + H2O -> Glycerol + Phosphate  (periplasm)
   Genes: aphA [b4055]

64. L-fucose isomerase (FCI), EC 5.3.1.3
   L-Fucose <-> L-fuculose  (cytosol)
   Genes: fucI [b2802]

65. L-fuculokinase (FCLK), EC 2.7.1.51
   ATP C10H12N5O13P3 + L-fuculose -> ADP C10H12N5O10P2 + L-Fuculose 1-phosphate + H+  (cytosol)
   Genes: fucK [b2803]

66. D-galactose 1-phosphatase (GAL1PPpp), EC 3.1.3.94
   Alpha-D-Galactose 1-phosphate + H2O -> D-Galactose + Phosphate  (periplasm)
   Genes: agp [b1002]

67. Galactarate dehydratase (GALCTD), EC 4.2.1.42
   D-Galactarate -> 5-Dehydro-4-deoxy-D-glucarate + H2O  (cytosol)
   Genes: garD [b3128]

68. 5-dehydro-4-deoxyglucarate aldolase (GLCRAL), EC 4.1.2.20
   5-Dehydro-4-deoxy-D-glucarate -> 2-Hydroxy-3-oxopropanoate + Pyruvate  (cytosol)
   Genes: garL [b3126]

69. Hydroxypyruvate isomerase (HPYRI), EC 5.3.1.22
   Hydroxypyruvate <-> 2-Hydroxy-3-oxopropanoate  (cytosol)
   Genes: hyi [b0508]

70. Tartronate semialdehyde reductase (TRSARr), EC 1.1.1, 1.1.1.60
   2-Hydroxy-3-oxopropanoate + H+ + NADH <-> (R)-Glycerate + NAD+  (cytosol)
   Genes: glxR [b0509] or garR [b3125]

71. Galactonate dehydratase (GALCTND), EC 4.2.1.140, 4.2.1.6
   D-Galactonate -> 2-Dehydro-3-deoxy-D-galactonate + H2O  (cytosol)
   Genes: dgoD [b4478]

72. 2-dehydro-3-deoxygalactonokinase (DDGALK), EC 2.7.1.178, 2.7.1.58
   2-Dehydro-3-deoxy-D-galactonate + ATP C10H12N5O13P3 -> 2-Dehydro-3-deoxy-D-galactonate 6-phosphate + ADP C10H12N5O10P2 + H+  (cytosol)
   Genes: dgoK [b3693]

73. Glucarate dehydratase (GLCRD), EC 4.2.1.40
   D-Glucarate -> 5-Dehydro-4-deoxy-D-glucarate + H2O  (cytosol)
   Genes: gudD [b2787] or gudX [b2788]

74. Aldose-1-epimerase (GALM2pp), EC 5.1.3.3
   Beta D-Galactose -> D-Galactose  (periplasm)
   Genes: galM [b0756]

75. A-galactosidase (melibiose) (GALS3), EC 3.2.1.22
   H2O + Melibiose C12H22O11 -> D-Galactose + D-Glucose  (cytosol)
   Genes: melA [b4119]

76. Galactokinase (GALKr), EC 2.7.1.6
   ATP C10H12N5O13P3 + D-Galactose <-> ADP C10H12N5O10P2 + Alpha-D-Galactose 1-phosphate + H+  (cytosol)
   Genes: galK [b0757] or wcaK [b2045]

77. UDPglucose--hexose-1-phosphate uridylyltransferase (UGLT), EC 2.7.7.12
   Alpha-D-Galactose 1-phosphate + UDPglucose <-> D-Glucose 1-phosphate + UDPgalactose  (cytosol)
   Genes: galT [b0758]

78. UDPglucose 4-epimerase (UDPG4E), EC 5.1.3.2
   UDPglucose <-> UDPgalactose  (cytosol)
   Genes: galE [b0759]

79. Xylose isomerase (XYLI2), EC 5.3.1.5
   D-Glucose <-> D-Fructose  (cytosol)
   Genes: xylA [b3565]

80. Hexokinase (D-fructose:ATP) (HEX7), EC 2.7.1.1, 2.7.1.4
   ATP C10H12N5O13P3 + D-Fructose -> ADP C10H12N5O10P2 + D-Fructose 6-phosphate + H+  (cytosol)
   Genes: mak [b0394]

81. Galactitol-1-phosphate dehydrogenase (GLTPD), EC 1.1.1.251, 1.1.1.
   Galactitol 1-phosphate + NAD+ <-> H+ + NADH + D-Tagatose 6-phosphate  (cytosol)
   Genes: gatD [b2091]

82. Glycerol dehydrogenase (GLYCDx), EC 1.1.1.6
   Glycerol + NAD+ -> Dihydroxyacetone + H+ + NADH  (cytosol)
   Genes: gldA [b3945]

83. Glucuronate isomerase (D-glucuronate) (GUI1), EC 5.3.1.12
   D-Glucuronate <-> D-Fructuronate  (cytosol)
   Genes: uxaC [b3092]

84. Mannonate oxidoreductase (MANAO), EC 1.1.1.57
   D-Mannonate + NAD+ <-> D-Fructuronate + H+ + NADH  (cytosol)
   Genes: uxuB [b4323]

85. Glucuronate isomerase (D-galacturonate) (GUI2), EC 5.3.1.12
   D-Galacturonate <-> D-Tagaturonate  (cytosol)
   Genes: uxaC [b3092]

86. Tagaturonate reductase (TAGURr), EC 1.1.1.58
   D-Altronate + NAD+ <-> H+ + NADH + D-Tagaturonate  (cytosol)
   Genes: uxaB [b1521]

87. Glycerol kinase (GLYK), EC 2.7.1.30
   ATP C10H12N5O13P3 + Glycerol -> ADP C10H12N5O10P2 + Glycerol 3-phosphate + H+  (cytosol)
   Genes: glpK [b3926]

88. 2-hydroxy-6-ketonona-2,4-dienedioic acid hydrolase (HKNDDH), EC 3.7.1.14
   H2O + 2-Hydroxy-6-oxonona-2,4-diene-1,9-dioate -> H+ + 2-Oxopent-4-enoate + Succinate  (cytosol)
   Genes: mhpC [b0349]

89. 2-oxopent-4-enoate hydratase (OP4ENH), EC 4.2.1.80
   H2O + 2-Oxopent-4-enoate -> 4-Hydroxy-2-oxopentanoate  (cytosol)
   Genes: mhpD [b0350]

90. 4-hydroxy-2-oxopentanoate aldolase (HOPNTAL), EC 4.1.2, 4.1.2.n4, 4.1.3.39
   4-Hydroxy-2-oxopentanoate -> Acetaldehyde + Pyruvate  (cytosol)
   Genes: mhpE [b0352]

91. Aldehyde dehydrogenase (acetaldehyde, NADP) (ALDD2y), EC 1.2.1.-, 1.2.1.4, 1.2.1.5
   Acetaldehyde + H2O + NADP+ -> Acetate + 2 H+ + NADPH  (cytosol)
   Genes: aldB [b3588]

92. 2-hydroxy-6-ketononotrienedioate hydrolase (HKNTDH), EC 3.7.1.14
   H2O + 2-hydroxy-6-ketononatrienedioate -> Fumarate + H+ + 2-Oxopent-4-enoate  (cytosol)
   Genes: mhpC [b0349]

93. L-idonate 5-dehydrogenase (IDOND), EC 1.1.1.264, 1.1.1.366
   5-Dehydro-D-gluconate + H+ + NADH <-> L-Idonate + NAD+  (cytosol)
   Genes: idnD [b4267]

94. L-indonate 5-dehydrogenase (NADP) (IDOND2), EC 1.1.1.264
   5-Dehydro-D-gluconate + H+ + NADPH -> L-Idonate + NADP+  (cytosol)
   Genes: idnD [b4267]

95. B-galactosidase (LACZ), EC 3.2.1.108, 3.2.1.23
   H2O + Lactose C12H22O11 -> D-Galactose + D-Glucose  (cytosol)
   Genes: lacZ [b0344]

96. Malate decarboxylating oxidoreductase (decarboxylating) (MALDDH), EC 1.1.1.83
   D-Malate + NAD+ -> CO2 + NADH + Pyruvate  (cytosol)
   Genes: dmlA [b1800]

97. D-mannonate hydrolyase (MNNH), EC 4.2.1.8
   D-Mannonate -> 2-Dehydro-3-deoxy-D-gluconate + H2O  (cytosol)
   Genes: uxuA [b4322]

98. Phosphoglycolate phosphatase (PGLYCP), EC 3.1.3.18
   2-Phosphoglycolate + H2O -> Glycolate C2H3O3 + Phosphate  (cytosol)
   Genes: gph [b3385]

99. Glycolate oxidase (GLYCTO2)
   Glycolate C2H3O3 + Ubiquinone-8 -> Glyoxylate + Ubiquinol-8  (cytosol)
   Genes: glcD [b2979] and glcF [b4467] and glcE [b4468]

100. Glycolate oxidase (GLYCTO3)
   Glycolate C2H3O3 + Menaquinone 8 -> Glyoxylate + Menaquinol 8  (cytosol)
   Genes: glcD [b2979] and glcF [b4467] and glcE [b4468]

101. Glycolate oxidase (GLYCTO4)
   2-Demethylmenaquinone 8 + Glycolate C2H3O3 -> 2-Demethylmenaquinol 8 + Glyoxylate  (cytosol)
   Genes: glcD [b2979] and glcF [b4467] and glcE [b4468]

102. Phytase (periplasm) (PHYTSpp)
   6 H2O + Myo-Inositol hexakisphosphate -> Myo-Inositol + 6 Phosphate  (periplasm)
   Genes: appA [b0980]

103. Phenylpropanoate Dioxygenase (PPPNDO), EC 1.14.12.19
   H+ + NADH + O2 + Phenylpropanoate -> Cis-3-(3-carboxyethyl)-3,5-cyclohexadiene-1,2-diol + NAD+  (cytosol)
   Genes: hcaE [b2538] and hcaF [b2539] and hcaC [b2540] and hcaD [b2542]

104. 2,3-dihydroxyphenylpropionate dehydrogenase (DHPPD), EC 1.3.1.87
   Cis-3-(3-carboxyethyl)-3,5-cyclohexadiene-1,2-diol + NAD+ -> 3-(2,3-Dihydroxyphenyl)propanoate + H+ + NADH  (cytosol)
   Genes: hcaB [b2541]

105. Ribose 1-phosphokinase (R1PK)
   ATP C10H12N5O13P3 + Alpha-D-Ribose 1-phosphate -> ADP C10H12N5O10P2 + H+ + D-Ribose 1,5-bisphosphate  (cytosol)

106. Ribose-1,5-bisphosphokinase (R15BPK), EC 2.7.4.23
   ATP C10H12N5O13P3 + D-Ribose 1,5-bisphosphate -> ADP C10H12N5O10P2 + 5-Phospho-alpha-D-ribose 1-diphosphate  (cytosol)
   Genes: phnN [b4094]

107. Ribose 5-phosphate phosphatase (R5PPpp)
   H2O + Alpha-D-Ribose 5-phosphate -> Phosphate + D-Ribose  (periplasm)
   Genes: aphA [b4055]

108. L(+)-tartrate dehydratase (TARTD), EC 4.2.1.32
   L-tartrate -> H2O + Oxaloacetate  (cytosol)
   Genes: ttdA [b3061] and ttdB [b3062]

109. Taurine dioxygenase (TAUDO), EC 1.14.11.17
   2-Oxoglutarate + O2 + Taurine C2H7NO3S -> Aminoacetaldehyde + CO2 + H+ + Sulfite + Succinate  (cytosol)
   Genes: tauD [b0368]

110. Trehalose-6-phosphate hydrolase (TRE6PH), EC 3.2.1.122, 3.2.1.93
   H2O + Alpha,alpha'-Trehalose 6-phosphate -> D-Glucose 6-phosphate + D-Glucose  (cytosol)
   Genes: treC [b4239]

111. Alpha,alpha-trehalase (periplasm) (TREHpp), EC 3.2.1.28
   H2O + Trehalose -> 2 D-Glucose  (periplasm)
   Genes: treA [b1197]

112. Uridine hydrolase (URIH), EC 3.2.2.3
   H2O + Uridine -> D-Ribose + Uracil  (cytosol)
   Genes: rihC [b0030] or rihA [b0651] or rihB [b2162]

113. Xylose isomerase (XYLI1), EC 5.3.1.5
   D-Xylose <-> D-Xylulose  (cytosol)
   Genes: xylA [b3565]

114. Xylulokinase (XYLK), EC 2.7.1.17
   ATP C10H12N5O13P3 + D-Xylulose -> ADP C10H12N5O10P2 + H+ + D-Xylulose 5-phosphate  (cytosol)
   Genes: araB [b0063] or xylB [b3564]

115. L-xylulokinase (XYLK2), EC 2.7.1.53
   ATP C10H12N5O13P3 + L-Xylulose -> ADP C10H12N5O10P2 + H+ + L-Xylulose 5-phosphate  (cytosol)
   Genes: araB [b0063] or lyxK [b3580]

116. Rhamnulokinase (RMK), EC 2.7.1.5
   ATP C10H12N5O13P3 + L-Rhamnulose -> ADP C10H12N5O10P2 + H+ + L-Rhamnulose 1-phosphate  (cytosol)
   Genes: rhaB [b3904]

117. Ureidoglycolate dehydrogenase (URDGLYCD), EC 1.1.1.154, 1.1.1.350
   NAD+ + (-)-Ureidoglycolate -> H+ + NADH + Oxalureate  (cytosol)
   Genes: allD [b0517]

118. Formyl-CoA Transferase (FORCT), EC 2.8.3.16
   Formyl-CoA(4-) + Oxalate <-> Formate + Oxalyl-CoA  (cytosol)
   Genes: frc [b2374]

119. Oxalyl-CoA decarboxylase (OXCDC), EC 4.1.1.8
   H+ + Oxalyl-CoA -> CO2 + Formyl-CoA(4-)  (cytosol)
   Genes: oxc [b2373]

Genes: gutQ, kdsD, amyA, malS, lyxK, acs, murQ, nanA, idnO, rihC, nagA, feaB, nanE, aldB, rpiB, nanK, alsE, uxaA, hcaE, hcaF, hcaC, hcaD, araA, rihA, rihB, ygeX, dgoK, kdgK, dgoA, paaF, chbF, hcaB, yiaK, ulaG, fucK, ygbL, fucA, frc, fruK, frlB, frlC, frlD, aphA, gpsA, fucI, nagB, agp, garD, dgoD, garL, gudD, gudX, galK, wcaK, galM, melA, gatD, gldA, uxaC, glcD, glcF, glcE, glpK, paaH, gntK, idnK, mak, mhpC, mhpE, hyi, sgbH, ulaD, idnD, lacZ, aldA, fucO, mtlD, dmlA, uxuB, prpD, prpB, prpC, acnB, scpB, scpA, uxuA, oxc, paaZ, paaG, paaJ, paaA, paaB, paaC, paaD, paaE, paaK, mhpD, gph, pgm, yqaB, appA, tdcD, scpC, yhfW, deoB, srlD, phnN, uxaB, ttdA, ttdB, tauD, rbsK, araB, treC, araD, sgbE, ulaF, treA, gatZ, gatY, kbaZ, kbaY, glxR, garR, ulaE, galE, xylA, xylB, rhaB, galT, allD